Gut microbiome atlas model msp_0574c: Taurine and hypotaurine metabolism
Organism: Fusobacterium necrophorum (metagenomic species pangenome msp_0574c)
3 reactions.
The model file names no subsystems; reactions are grouped by the subsystem or pathway that their identifiers have in BiGG, VMH, KEGG or MetaCyc, so a group may be only a fragment of its pathway.

1. Acetyl-CoA:orthophosphate acetyltransferase (rxn00173), EC 2.3.1.8
   Phosphate + Acetyl-CoA + H+ ⇌ CoA + Acetylphosphate  (cytosol)

2. ATP:acetate phosphotransferase (rxn00225), EC 2.7.2.1, 2.7.2.15
   ADP + Acetylphosphate → ATP + Acetate + H+  (cytosol)

3. rxn01758
   H2O + NAD + 3-Sulfinoalanine → NADH + H+ + L-Cysteate  (cytosol)